inosine-5'-phosphatebiosynthesisI in an organism or community that the file does not name
Subsystem of PlantCoreMetabolism v2.0.0 (sshameer/Sorghum), a genome-scale metabolic model of an organism or community that the file does not name. It holds 4 reactions.

1. SAICARSYN-RXN:Phosphoribosylaminoimidazole-succinocarboxamide synthetase, EC 6.3.2.6
   0.1 aATP + L-ASPARTATE + 0.88 PHOSPHORIBOSYL-CARBOXY-AMINOIMIDAZOLE + 0.9 ATP + 0.12 aPHOSPHORIBOSYL-CARBOXY-AMINOIMIDAZOLE -> P-RIBOSYL-4-SUCCCARB-AMINOIMIDAZOLE + 0.2 aADP + Pi + 0.8 ADP + 1.02 H+  (plastid)

2. AICARSYN-RXN:Adenylosuccinate lyase, EC 4.3.2.2
   P-RIBOSYL-4-SUCCCARB-AMINOIMIDAZOLE -> Fumarate + AICAR  (plastid)

3. AICARTRANSFORM-RXN:Phosphoribosylaminoimidazolecarboxamide formyltransferase, EC 2.1.2.3
   10-FORMYL-THF + AICAR -> Tetrahydrofolate + PHOSPHORIBOSYL-FORMAMIDO-CARBOXAMIDE  (plastid)

4. IMPCYCLOHYDROLASE-RXN:NIL, EC 3.5.4.10
   PHOSPHORIBOSYL-FORMAMIDO-CARBOXAMIDE -> H2O + IMP  (plastid)